AGORA2 Escherichia coli KTE53: Primary amine metabolism
Organism: Escherichia coli KTE53
4 reactions and 6 genes.

- H2O + N-Methyl-2-oxoglutaramate <-> 2-Oxoglutarate + methylammonium in the cytosol. N-Methyl-2-oxoglutaramate methylamidohydrolase, encoded by A1SE_RS20445 or WP_001297937.1.
- p-Hydroxyphenylethanolamine <-> (4-hydroxyphenyl)acetaldehyde + Ammonium in the cytosol. Octopamine hydro-lyase (deaminating), encoded by WP_001529341.1 or A1SE_RS08435.
- FAD + H2O + trimethylamine -> FADH2 + H+ + Trimethylamine N-oxide in the cytosol. NADH:trimethylamine-N-oxide oxidoreductase, irreversible, encoded by A1SE_RS10670 or A1SE_RS14940.
- 2 H+ + NADH + Trimethylamine N-oxide -> H2O + NAD+ + trimethylamine in the cytosol. NADH:trimethylamine-N-oxide oxidorductase, irreversible, encoded by A1SE_RS14940 or A1SE_RS10670.